Latilactobacillus_curvatus_ELA214059_testmultiplegenomes (TheMEMOLab/SalmonMicrobialGenomeAtlas_SMGA): Glycine, serine, alanine, and threonine metabolism
Organism: Latilactobacillus curvatus
5 reactions and 6 genes.

- Choline + NAD+ → betaine aldehyde + H+ + NADH in the cytosol. choline dehydrogenase (EC 1.1.1, 1.1.1.1), encoded by Latilactobacillus_curvatus_ELA214059__testmultiplegenomes.RAST.CDS.49 or Latilactobacillus_curvatus_ELA214059__testmultiplegenomes.RAST.CDS.1703.
- S-Aminomethyldihydrolipoylprotein + 5,6,7,8-Tetrahydrofolate → Dihydrolipolprotein + 5,10-Methylenetetrahydrofolate + Ammonium in the cytosol. glycine cleavage complex (EC 2.1.2.10), encoded by Latilactobacillus_curvatus_ELA214059__testmultiplegenomes.RAST.CDS.682.
- L-serine + 5,6,7,8-Tetrahydrofolate ⇌ Glycine + H2O + 5,10-Methylenetetrahydrofolate in the cytosol. Glycine Hydroxymethyltransferase, Reversible (EC 2.1.2.1), encoded by Latilactobacillus_curvatus_ELA214059__testmultiplegenomes.RAST.CDS.699.
- 3-Phospho-D-glycerate + NAD+ ⇌ 3-phosphonatooxypyruvate(3-) + H+ + NADH in the cytosol. 3-Phospho-D-glycerateNAD+ 2-oxidoreductase, encoded by Latilactobacillus_curvatus_ELA214059__testmultiplegenomes.RAST.CDS.1334.
- L-threonine → 2-Oxobutanoate + Ammonium in the cytosol. L-Threonine Deaminase (EC 4.3.1.19), encoded by Latilactobacillus_curvatus_ELA214059__testmultiplegenomes.RAST.CDS.1762.

Genes: Latilactobacillus_curvatus_ELA214059__testmultiplegenomes.RAST.CDS.49, Latilactobacillus_curvatus_ELA214059__testmultiplegenomes.RAST.CDS.1703, Latilactobacillus_curvatus_ELA214059__testmultiplegenomes.RAST.CDS.682, Latilactobacillus_curvatus_ELA214059__testmultiplegenomes.RAST.CDS.699, Latilactobacillus_curvatus_ELA214059__testmultiplegenomes.RAST.CDS.1334, Latilactobacillus_curvatus_ELA214059__testmultiplegenomes.RAST.CDS.1762